Pathway: Carbon fixation in photosynthetic organisms - Listeria monocytogenes J1-220 (serotype 4b)
KEGG pathway lmoz00710
Organism: Listeria monocytogenes J1-220 (serotype 4b) (Prokaryotes > Bacteria > Bacilli > Listeria)
The steps and any description are KEGG's general ones. This genome's genes are matched to them by orthology.
Only part of this genome's gene assignments is listed here.
Class: Metabolism > Energy metabolism

## Reductive pentose phosphate cycle (Calvin cycle) (module M00165, partly present)
(1) CO2 + D-Ribulose 1,5-bisphosphate => 3-Phospho-D-glycerate. Reaction R00024.
(2) 3-Phospho-D-glycerate => 3-Phospho-D-glyceroyl phosphate. ATP + 3-Phospho-D-glycerate <=> ADP + 3-Phospho-D-glyceroyl phosphate (R01512, EC 2.7.2.3). Catalysed by phosphoglycerate kinase: pgk (LM1816_14105).
(3) 3-Phospho-D-glyceroyl phosphate => D-Glyceraldehyde 3-phosphate. D-Glyceraldehyde 3-phosphate + Orthophosphate + NAD+ <=> 3-Phospho-D-glyceroyl phosphate + NADH + H+ (R01061, EC 1.2.1.12). Catalysed by glyceraldehyde 3-phosphate dehydrogenase (phosphorylating): gap (LM1816_14110).
(4) D-Glyceraldehyde 3-phosphate <=> Glycerone phosphate (R01015, EC 5.3.1.1). Catalysed by triosephosphate isomerase (TIM): LM1816_05573, LM1816_14100.
(5) D-Glyceraldehyde 3-phosphate + Glycerone phosphate => D-Fructose 1,6-bisphosphate. D-Fructose 1,6-bisphosphate <=> Glycerone phosphate + D-Glyceraldehyde 3-phosphate (R01068, EC 4.1.2.13). Catalysed by fructose-bisphosphate aldolase, class II: LM1816_05643, LM1816_07778, LM1816_19330.
(6) D-Fructose 1,6-bisphosphate => D-Fructose 6-phosphate. D-Fructose 1,6-bisphosphate + H2O <=> D-Fructose 6-phosphate + Orthophosphate (R00762, EC 3.1.3.11). Catalysed by fructose-1,6-bisphosphatase III: LM1816_05023.
(7) D-Fructose 6-phosphate + D-Glyceraldehyde 3-phosphate <=> D-Erythrose 4-phosphate + D-Xylulose 5-phosphate (R01067, EC 2.2.1.1). Catalysed by transketolase: tkt (LM1816_02317), tkt (LM1816_05548), LM1816_12417, LM1816_12422, tkt (LM1816_15182).
(8) D-Erythrose 4-phosphate + Glycerone phosphate => Sedoheptulose 1,7-bisphosphate. Sedoheptulose 1,7-bisphosphate <=> Glycerone phosphate + D-Erythrose 4-phosphate (R01829, EC 4.1.2.13). Catalysed by fructose-bisphosphate aldolase, class II: LM1816_05643, LM1816_07778, LM1816_19330.
(9) From the product of step 7: D-Erythrose 4-phosphate + D-Fructose 6-phosphate => Sedoheptulose 7-phosphate + D-Glyceraldehyde 3-phosphate. Sedoheptulose 7-phosphate + D-Glyceraldehyde 3-phosphate <=> D-Erythrose 4-phosphate + D-Fructose 6-phosphate (R08575, EC 2.2.1.2). Catalysed by transaldolase: fsa (LM1816_02802), fsa (LM1816_05553).
(10) From the product of step 8: Sedoheptulose 1,7-bisphosphate => Sedoheptulose 7-phosphate. Reaction R01845.
(11) Sedoheptulose 7-phosphate + D-Glyceraldehyde 3-phosphate <=> D-Ribose 5-phosphate + D-Xylulose 5-phosphate (R01641, EC 2.2.1.1). Catalysed by transketolase: tkt, LM1816_12417, LM1816_12422.
(12) D-Ribose 5-phosphate <=> D-Ribulose 5-phosphate (R01056, EC 5.3.1.6). Catalysed by ribose 5-phosphate isomerase A: rpiA (LM1816_14357); ribose 5-phosphate isomerase B: rpiB (LM1816_02327), rpiB (LM1816_02397), rpiB (LM1816_05568), rpiB (LM1816_10757).
(13) From the product of step 11: D-Xylulose 5-phosphate => D-Ribulose 5-phosphate. D-Ribulose 5-phosphate <=> D-Xylulose 5-phosphate (R01529, EC 5.1.3.1). Catalysed by ribulose-phosphate 3-epimerase: LM1816_02322, LM1816_10762, rpe (LM1816_10792), LM1816_16885, LM1816_17500.
(14) D-Ribulose 5-phosphate => D-Ribulose 1,5-bisphosphate. Reaction R01523.

## Further reactions
- Pyruvate => Phosphoenolpyruvate. ATP + Pyruvate + Orthophosphate <=> AMP + Phosphoenolpyruvate + Diphosphate (R00206, EC 2.7.9.1). Catalysed by pyruvate, orthophosphate dikinase: ppdK (LM1816_11527).
